One subsystem of Streptococcus_criceti_MAG_02__testmultiplegenomes_RAST_fbamodel_SEED_model (TheMEMOLab/SalmonMicrobialGenomeAtlas_SMGA), a genome-scale metabolic model of Streptococcus criceti: 11 reactions and 1 gene.
The model file names no subsystems; reactions are grouped by the subsystem or pathway that their identifiers have in BiGG, VMH, KEGG or MetaCyc, so a group may be only a fragment of its pathway.

reaction | equation | compartment | EC | gene rule | PMID
L-Tyrosine:2-oxoglutarate aminotransferase | 2-Oxoglutarate + L-Tyrosine ⇌ L-Glutamate + p-hydroxyphenylpyruvate | cytosol_0 | 2.6.1.1, 2.6.1.5, 2.6.1.57 | Streptococcus_criceti_MAG_02__testmultiplegenomes.RAST.CDS.2842 | -
1R 6R 6 hydroxy 2 succinylcyclohexa 2 4 diene 1 carboxylate hydrolyase 2 succinylbenzoate forming | SHCHC → Succinylbenzoate + H2O | cytosol_0 | 4.2.1.113 | unknown gene | -
O-Succinylbenzoate:CoA ligase (AMP-forming) | ATP + Succinylbenzoate + CoA → Succinylbenzoyl-CoA + PPi + H+ + AMP | cytosol_0 | 6.2.1.26 | unknown gene | -
S adenosyl L methionine 3 all trans octaprenylbenzene 1 2 diol 2 O methyltransferase | S-Adenosyl-L-methionine + 2-Octaprenyl-6-hydroxyphenol → H+ + S-Adenosyl-homocysteine + 2-Octaprenyl-6-methoxyphenol | cytosol_0 | 2.1.1.222 | unknown gene | -
rxn03396 | O2 + 2-Octaprenyl-6-methoxyphenol + NADPH → 2-Octaprenyl-6-methoxy-1,4-benzoquinone + H2O + NADP + H+ | cytosol_0 | 1.14.13.- | unknown gene | -
rxn03397_c0 | 2-Octaprenyl-6-methoxy-1,4-benzoquinone + S-Adenosyl-L-methionine → S-Adenosyl-homocysteine + 2-Octaprenyl-3-methyl-6-methoxy-1,4-benzoquinone + H+ | cytosol_0 | 2.1.1.201 | unknown gene | -
2 Octaprenyl 3 methyl 6 methoxy 1 4 benzoquinone NADPH2 oxygen oxidoreductase | O2 + NADPH + H+ + 2-Octaprenyl-3-methyl-6-methoxy-1,4-benzoquinone → NADP + H2O + 2-Octaprenyl-3-methyl-5-hydroxy-6-methoxy-1,4-benzoquinone | cytosol_0 | 1.14.13.- | unknown gene | -
3-demethylubiquinone-9 3-o-methyltransferase | 2-Octaprenyl-3-methyl-5-hydroxy-6-methoxy-1,4-benzoquinone + S-Adenosyl-L-methionine → S-Adenosyl-homocysteine + H+ + Ubiquinone-8 | cytosol_0 | 2.1.1.64 | unknown gene | -
all trans octaprenyl diphosphate 4 hydroxybenzoate 3 octaprenyltransferase | Farnesylfarnesylgeraniol + 4-Hydroxybenzoate → 3-Octaprenyl-4-hydroxybenzoate + H+ + PPi | cytosol_0 | 2.5.1.-, 2.5.1.39 | unknown gene | -
3 octaprenyl 4 hydroxybenzoate carboxy lyase | 3-Octaprenyl-4-hydroxybenzoate + H+ → CO2 + 2-Octaprenylphenol | cytosol_0 | 4.1.1.- | unknown gene | -
Chorismate hydroxymutase | Chorismate → Isochorismate | cytosol_0 | 5.4.4.2, 5.4.99.6 | unknown gene | -

Subsystem: Ubiquinone and other terpenoid-quinone biosynthesis